2015_08_06_model (marichards/methanococcus): Coenzyme F420 Biosynthesis
Organism: an organism or community that the file does not name
9 reactions and 7 genes.

- H2O + 2 NADP + 4-1-D-Ribitylamino-5-aminouracil + p-hydroxyphenylpyruvate ⇌ 2 H + 2 NADPH + NH3 + Oxalate + 7,8-didemethyl-8-hydroxy-5-deazariboflavin in the cytosol. 7,8-didemethyl-8-hydroxy-5-deazariboflavin synthetase, encoded by mmp0876 and mmp0056.
- 7,8-didemethyl-8-hydroxy-5-deazariboflavin + lactyl-(2)-diphospho-(5)-guanosine ⇌ GMP + Coenzyme_F420-0 in the cytosol. LPPG:Fo 2-phospho-L-lactate transferase, encoded by mmp0404.
- GTP + L-Glutamate + Coenzyme_F420-0 ⇌ H + Phosphate + GDP + Coenzyme_F420-1 in the cytosol. gamma-F420-0:gamma-L-glutamate ligase, encoded by mmp0937.
- GTP + L-Glutamate + Coenzyme_F420-1 ⇌ H + Phosphate + Coenzyme_F420 + GDP in the cytosol. gamma-F420-1:gamma-L-glutamate ligase, encoded by mmp0937.
- GTP + L-Glutamate + Coenzyme_F420 ⇌ H + Phosphate + GDP + Coenzyme_F420-3 in the cytosol. gamma-F420-2:gamma-L-glutamate ligase, encoded by mmp0170.
- H2O + NAD + L-Lactaldehyde ⇌ 2 H + NADH + L-Lactate in the cytosol. (S)-lactaldehyde:NAD+ oxidoreductase (EC 1.2.1.21, 1.2.1.22), encoded by mmp1487.
- GTP + L-Lactate ⇌ H + GDP + 2-phospho-L-lactate in the cytosol. 2-phospho-L-lactate synthase, no gene assigned.
- H + GTP + 2-phospho-L-lactate ⇌ PPi + lactyl-(2)-diphospho-(5)-guanosine in the cytosol. LPPG synthetase, encoded by mmp0117.
- NADH + Hydroxypyruvaldehyde_phosphate ⇌ NAD + Glyceraldehyde3-phosphate in the cytosol. Hydroxypyruvaldehyde phosphate reductase, no gene assigned.